Generated by homology with MetaCyc database (JunGeng/Microbiota-D3): pyruvate fermentation to acetone
Organism: Megasphaera elsdenii
3 reactions and 6 genes.

- CoA + 2 Oxidized-ferredoxins + pyruvate <=> acetyl-CoA + CO2 + H+ + 2 Reduced-ferredoxins in the system. pyruvate synthase;pyruvate:ferredoxin oxidoreductase;pyruvate ferredoxin oxidoreductase;pyruvate-ferredoxin oxidoreductase (EC 1.2.7.1), encoded by WP_014015228.1 or WP_054336266.1 or WP_054336401.1.
- 2 acetyl-CoA <=> acetoacetyl-CoA + CoA in the system. acetyl-CoA C-acetyltransferase;acetoacetyl-CoA thiolase;acetyl-CoA acetyltransferase;acetoacetyl-CoA beta-ketothiolase (EC 2.3.1.9), encoded by WP_014015981.1 or WP_014015982.1.
- acetoacetate + acetyl-CoA <=> acetate + acetoacetyl-CoA in the system. acetoacetyl-CoA transferase;acetate-acetoacetate CoA-transferase (EC 2.8.3.9), encoded by WP_054335837.1.